Bile acid biosynthesis in Homo sapiens (part 1 of 2)
Subsystem of blankName (saracardoso/Metabolic_Models), a genome-scale metabolic model of Homo sapiens. It holds 230 reactions and 97 genes.

reaction | equation | compartment | EC | gene rule | PMID
MAR01581 | cholesterol + H+ + NADPH + O2 -> 7alpha-hydroxycholesterol + H2O + NADP+ | endoplasmic reticulum | 1.14.13.17 | CYP7A1 | 1591235, 2106520, 7288293 Closed in the default model.
MAR01584 | 7alpha-hydroxycholesterol + NAD+ -> 7alpha-hydroxycholest-4-en-3-one + H+ + NADH | endoplasmic reticulum | 1.1.1.181 | HSD3B7 | - Closed in the default model.
MAR01589 | 7alpha-hydroxycholest-4-en-3-one + H+ + NADPH + O2 -> 7alpha,12alpha-dihydroxycholest-4-en-3-one + H2O + NADP+ | endoplasmic reticulum | 1.14.13.95 | CYP8B1 | 1591235, 6806291 Closed in the default model.
MAR01590 | 7alpha-hydroxycholest-4-en-3-one + H+ + NADH + O2 -> 7alpha,12alpha-dihydroxycholest-4-en-3-one + H2O + NAD+ | endoplasmic reticulum | 1.14.13.95 | CYP8B1 | - Closed in the default model.
MAR01585 | 7alpha-hydroxycholesterol + NADP+ -> 7alpha-hydroxycholest-4-en-3-one + H+ + NADPH | endoplasmic reticulum | 1.1.1.181 | HSD3B7 | 12679481 Closed in the default model.
MAR01595 | 7alpha,12alpha-dihydroxycholest-4-en-3-one + H+ + NADPH -> 7alpha,12alpha-dihydroxy-5beta-cholestan-3-one + NADP+ | cytosol | 1.3.1.3, 1.3.99.6 | AKR1D1 | 7508385 Closed in the default model.
MAR01598 | 7alpha,12alpha-dihydroxy-5beta-cholestan-3-one + H+ + NADH -> 5beta-cholestan-3alpha,7alpha,12alpha-triol + NAD+ | cytosol | 1.1.1.50 | AKR1C4 | 1591235, 3459552 Closed in the default model.
MAR01604 | 5beta-cholestan-3alpha,7alpha,12alpha-triol + H+ + NADPH + O2 -> 5beta-cholestane-3alpha,7alpha,12alpha,26-tetrol + H2O + NADP+ | cytosol | 1.14.13.15 | CYP27A1 | 1591235, 271969, 4026854, 7077149 Closed in the default model.
MAR01608 | 5beta-cholestane-3alpha,7alpha,12alpha,26-tetrol + NAD+ -> 3alpha,7alpha,12alpha-trihydroxy-5beta-cholestan-26-al + H+ + NADH | cytosol | 1.14.13.15 | CYP27A1 | 1591235, 6338006 Closed in the default model.
MAR01611 | 3alpha,7alpha,12alpha-trihydroxy-5beta-cholestan-26-al + H2O + NAD+ -> 3alpha,7alpha,12alpha-trihydroxy-5beta-cholestanate + 2 H+ + NADH | cytosol | 1.14.13.15 | CYP27A1 | 1591235, 5723340, 5914340 Closed in the default model.
MAR01627 | 3alpha,7alpha,12alpha-trihydroxy-5beta-cholestanate + ATP + CoA -> 25(R)THCA-CoA + AMP + PPi | cytosol | 6.2.1.7 | SLC27A5 or SLC27A2 | 10479480, 10749848, 11980911
Aldehyde Dehydrogenase (NAD+) | 3alpha,7alpha,12alpha-trihydroxy-5beta-cholestanate + 2 H+ + NADH -> H2O + NAD+ + 3alpha,7alpha,12alpha-trihydroxy-5beta-cholestan-27-al | cytosol | 1.2.1.3 | ALDH3A1 or ALDH9A1 | 1591235 Closed in the default model.
RE2626C | H2O + NADP+ + 3alpha,7alpha,12alpha-trihydroxy-5beta-cholestan-27-al -> 3alpha,7alpha,12alpha-trihydroxy-5beta-cholestanate + 2 H+ + NADPH | cytosol | - | - | 9210654, 9660774 Closed in the default model.
MAR01803 | 3alpha,7alpha,12alpha-trihydroxy-5beta-cholestan-26-al + H+ + NADH -> 5beta-cholestane-3alpha,7alpha,12alpha,27-tetraol + NAD+ | cytosol | 1.14.13.15 | CYP27A1 | 9660774 Closed in the default model.
MAR01804 | 5beta-cholestane-3alpha,7alpha,12alpha,27-tetraol + H+ + NADPH + O2 -> 5beta-cholestane-3alpha,7alpha,12alpha,27,27-pentaol + H2O + NADP+ | cytosol | 1.14.13.- | CYP2E1 or CYP27A1 | 9210654, 9660774 Closed in the default model.
RE3252C | 5beta-cholestane-3alpha,7alpha,12alpha,27,27-pentaol -> H2O + 3alpha,7alpha,12alpha-trihydroxy-5beta-cholestan-27-al | cytosol | - | - | 9210654, 9660774 Closed in the default model.
RE3251C | 5beta-cholestane-3alpha,7alpha,12alpha,26-tetrol + H+ + NADPH + O2 -> 5beta-cholestane-3alpha,7alpha,12alpha,27,27-pentaol + H2O + NADP+ | cytosol | - | - | 9210654, 9660774 Closed in the default model.
MAR01599 | 7alpha,12alpha-dihydroxy-5beta-cholestan-3-one + H+ + NADPH -> 5beta-cholestan-3alpha,7alpha,12alpha-triol + NADP+ | cytosol | 1.1.1.50, 1.1.1.213 | AKR1C2 or AKR1C1 or AKR1C3 or AKR1C4 | 1591235, 3459552 Closed in the default model.
MAR01605 | 5beta-cholestan-3alpha,7alpha,12alpha-triol + H+ + NADPH + O2 -> 5beta-cholestane-3alpha,7alpha,12alpha,26-tetrol + H2O + NADP+ | mitochondria | 1.14.13.15 | CYP27A1 | 1708392, 2019602, 9660774 Closed in the default model.
MAR01609 | 5beta-cholestane-3alpha,7alpha,12alpha,26-tetrol + NAD+ -> 3alpha,7alpha,12alpha-trihydroxy-5beta-cholestan-26-al + H+ + NADH | mitochondria | 1.14.13.15 | CYP27A1 | - Closed in the default model.
MAR01613 | 3alpha,7alpha,12alpha-trihydroxy-5beta-cholestan-26-al + NADH + O2 -> 3alpha,7alpha,12alpha-trihydroxy-5beta-cholestanate + H2O + NAD+ | mitochondria | 1.14.13.15 | CYP27A1 | - Closed in the default model.
Aldehyde Dehydrogenase (NAD+) | 3alpha,7alpha,12alpha-trihydroxy-5beta-cholestanate + 2 H+ + NADH -> 3alpha,7alpha,12alpha-trihydroxy-5beta-cholestan-27-al + H2O + NAD+ | mitochondria | 1.2.1.3 | ALDH2 or ALDH1B1 or ALDH7A1 | 1591235
MAR01806 | 3alpha,7alpha,12alpha-trihydroxy-5beta-cholestan-27-al + H+ + NADH <-> 5beta-cholestane-3alpha,7alpha,12alpha,27-tetraol + NAD+ | mitochondria | 1.14.13.15 | CYP27A1 | 9660774
MAR01802 | 5beta-cholestan-3alpha,7alpha,12alpha-triol + H+ + NADPH + O2 <-> 5beta-cholestane-3alpha,7alpha,12alpha,27-tetraol + H2O + NADP+ | mitochondria | 1.14.13.- | CYP2E1 or CYP27A1 | 9660774, 9660774, 9210654
MAR01805 | 5beta-cholestane-3alpha,7alpha,12alpha,27-tetraol + H+ + NADPH + O2 -> 5beta-cholestane-3alpha,7alpha,12alpha,27,27-pentaol + H2O + NADP+ | mitochondria | 1.14.13.- | CYP2E1 or CYP27A1 | 9210654, 9660774 Closed in the default model.
MAR01807 | 3alpha,7alpha,12alpha-trihydroxy-5beta-cholestan-27-al + H2O -> 5beta-cholestane-3alpha,7alpha,12alpha,27,27-pentaol | mitochondria | 1.14.13.15 | CYP27A1 | 9210654, 9660774 Closed in the default model.
RE2626M | 3alpha,7alpha,12alpha-trihydroxy-5beta-cholestan-27-al + H2O + NADP+ -> 3alpha,7alpha,12alpha-trihydroxy-5beta-cholestanate + 2 H+ + NADPH | mitochondria | - | CYP27A1 | 9210654, 9660774 Closed in the default model.
MAR01614 | 3alpha,7alpha,12alpha-trihydroxy-5beta-cholestan-26-al + NADPH + O2 -> 3alpha,7alpha,12alpha-trihydroxy-5beta-cholestanate + H2O + NADP+ | mitochondria | 1.14.13.15 | CYP27A1 | 1708392, 9660774 Closed in the default model.
MAR01610 | 5beta-cholestane-3alpha,7alpha,12alpha,26-tetrol + NADP+ -> 3alpha,7alpha,12alpha-trihydroxy-5beta-cholestan-26-al + H+ + NADPH | mitochondria | 1.14.13.15 | CYP27A1 | 1708392, 9660774 Closed in the default model.
RE2625M | 5beta-cholestane-3alpha,7alpha,12alpha,26-tetrol + NAD+ -> 3alpha,7alpha,12alpha-trihydroxy-5beta-cholestan-27-al + H+ + NADH | mitochondria | 1.14.13.67 | CYP27A1 | 9660774 Closed in the default model.
RE3251M | 5beta-cholestane-3alpha,7alpha,12alpha,26-tetrol + H+ + NADPH + O2 -> 5beta-cholestane-3alpha,7alpha,12alpha,27,27-pentaol + H2O + NADP+ | mitochondria | - | CYP27A1 | 9210654, 9660774 Closed in the default model.
MAR01624 | 3alpha,7alpha,12alpha-trihydroxy-5beta-cholestanate + ATP + CoA -> 25(R)THCA-CoA + AMP + PPi | endoplasmic reticulum | 6.2.1.7 | SLC27A5 or SLC27A2 | 10198260, 3183523, 8301225
MAR01625 | 3alpha,7alpha,12alpha-trihydroxy-5beta-cholestanate + ATP + CoA -> 25(R)THCA-CoA + AMP + PPi | peroxisome | 6.2.1.7 | SLC27A5 or SLC27A2 | -
MAR01632 | 25(R)THCA-CoA -> 25(S)THCA-CoA | peroxisome | 5.1.99.4 | AMACR | 11864182, 11060344, 10709654, 11060344, 11060344
MAR01638 | 25(S)THCA-CoA + FADH2 + O2 -> 3alpha,7alpha,12alpha-trihydroxy-5beta-cholest-24-enoyl-CoA + FAD + 2 H2O | peroxisome | 1.3.3.6, 1.17.99.- | ACOX3 or ACOX1 | -
MAR01642 | 3alpha,7alpha,12alpha-trihydroxy-5beta-cholest-24-enoyl-CoA + H2O -> (24R,25R)3alpha,7alpha,12alpha,24-tetrahydroxy-5beta-cholestanoyl-CoA | peroxisome | 4.2.1.107 | ACAA1 and EHHADH and HSD17B4 | 8902629
MAR01646 | (24R,25R)3alpha,7alpha,12alpha,24-tetrahydroxy-5beta-cholestanoyl-CoA + NAD+ -> 3alpha,7alpha,12alpha-trihydroxy-5beta-24-oxocholestanoyl-CoA + H+ + NADH | peroxisome | 1.1.1.35, 1.1.1.211 | ACAA1 and EHHADH and HSD17B4 | 11330072
MAR01652 | 3alpha,7alpha,12alpha-trihydroxy-5beta-24-oxocholestanoyl-CoA + CoA -> choloyl-CoA + propanoyl-CoA | peroxisome | 2.3.1.176, 2.3.1.16 | ACAA1 or SCP2 or MYO5B | 1121274, 11356164, 6378901
MAR01663 | choloyl-CoA + H2O -> cholate + CoA + H+ | peroxisome | 3.1.2.27 | ACOT8 | 11454857, 10944470, 10817395, 11673457
MAR01667 | choloyl-CoA + taurine -> CoA + taurocholate | peroxisome | 2.3.1.65 | BAAT | 10884298, 12239217, 12543708, 15026425, 3741411, 6884990
Bile Acid Coenzyme A: Amino Acid N-Acyltransferase | choloyl-CoA + glycine -> CoA + glycocholate | peroxisome | 2.3.1.65 | BAAT | - Closed in the default model.
Hydroxysteroid (17-Beta) Dehydrogenase 4 | 3alpha,7alpha,12alpha-trihydroxy-5beta-cholest-24-enoyl-CoA + H+ + NADPH + O2 -> 3alpha,7alpha,12alpha-trihydroxy-5beta-24-oxocholestanoyl-CoA + H2O + NADP+ | peroxisome | 3.10.1.1 | HSD17B4 | -
MAR01639 | 25(S)THCA-CoA + O2 -> 3alpha,7alpha,12alpha-trihydroxy-5beta-cholest-24-enoyl-CoA + H2O2 | peroxisome | 1.3.3.6, 1.17.99.- | ACOX3 or ACOX1 | 11356170, 8943006
MAR01635 | 25(R)THCA-CoA -> 25(S)THCA-CoA | mitochondria | 5.1.99.4 | AMACR | 11864182, 11060344, 10709654, 11060344, 11060344
MAR01637 | 25(S)THCA-CoA + O2 -> 3alpha,7alpha,12alpha-trihydroxy-5beta-cholest-24-enoyl-CoA + H2O2 | mitochondria | 1.3.3.6, 1.17.99.- | ACOX3 or ACOX1 | 10709654
MAR01653 | 3alpha,7alpha,12alpha-trihydroxy-5beta-24-oxocholestanoyl-CoA + CoA -> choloyl-CoA + propanoyl-CoA | mitochondria | 2.3.1.176, 2.3.1.16 | ACAA1 or SCP2 or MYO5B | 1121274, 11356164, 6378901
MAR01662 | choloyl-CoA + H2O -> cholate + CoA + H+ | mitochondria | 3.1.2.27 | ACOT8 | 11454857, 10944470, 10817395, 11673457
MAR03799 | H2O + propanoyl-CoA -> CoA + H+ + propanoate | mitochondria | 3.1.2.2 | ACOT7 or ACOT2 or BAAT or ACOT4 or ACOT1 or ACOT6 | 11013297, 11013297 Closed in the default model.
MAR01659 | ATP [cytosol] + choloyl-CoA [cytosol] + H2O [cytosol] -> ADP [cytosol] + choloyl-CoA [peroxisome] + H+ [cytosol] + Pi [cytosol] | several | - | IDH3G or PDZD4 or ABCD1 or SLC6A8 or PNCK or DUSP9 or SSR4 or SRPK3 or BCAP31 or PLXNB3 or L1CAM | 18619829 Closed in the default model.
MAR01660 | choloyl-CoA + H2O -> cholate + CoA + H+ | cytosol | 3.1.2.27 | ACOT8 | 10884298
MAR01830 | cholate + H2O + NADP+ -> 3alpha,12alpha-dihydroxy-5beta-cholanate + H+ + NADPH + O2 | cytosol | 1.14.13.17 | CYP7A1 | 12393855, 11344576 Closed in the default model.
MAR01832 | 3alpha,12alpha-dihydroxy-5beta-cholanate + ATP + CoA <-> AMP + deoxycholoyl-CoA + PPi | cytosol | 6.2.1.7 | SLC27A5 or SLC27A2 | 6639941
MAR01835 | CoA + H+ + taurodeoxycholate <-> deoxycholoyl-CoA + taurine | cytosol | 2.3.1.65 | BAAT | 11980911, 11980911, 10884298
MAR10069 | deoxycholoyl-CoA + glycine -> CoA + glycodeoxycholate | cytosol | - | - | - Closed in the default model.
Glycodeoxycholic acid sulfotransferase | glycodeoxycholate + PAPS -> H+ + PAP + Glycodeoxycholic acid 3-sulfate | cytosol | 2.8.2.14 | SULT2A1 | 16949895, 19131563, 25210150 Closed in the default model.
MAR01843 | PAPS + taurolithocholate <-> H+ + PAP + sulfotaurolithocholate | cytosol | 2.8.2.14 | SULT2A1 | -
MAR01668 | choloyl-CoA + taurine -> CoA + taurocholate | cytosol | 2.3.1.65 | BAAT | 10884298, 12239217, 12543708, 15026425, 3741411, 6884990 Closed in the default model.
Taurocholic acid sulfotransferase | PAPS + taurocholate -> H+ + PAP + Taurocholic acid 3-sulfate | cytosol | 2.8.2.14 | SULT2A1 | 16949895, 19131563, 25210150 Closed in the default model.
MAR01723 | chenodeoxycholoyl-CoA + taurine -> CoA + taurochenodeoxycholate | cytosol | 2.3.1.65 | BAAT | 12810727, 6884990
Taurochenodeoxycholic acid 6alpha-hydroxylase | NADPH + O2 + taurochenodeoxycholate -> H2O + NADP+ + Taurohyocholic acid; N-(3alpha,6alpha,7alpha-Trihydroxy-5beta-cholan-24-oyl)taurine | cytosol | 1.14.13.97 | CYP3A4 | 10216279, 17263554 Closed in the default model.
Taurochenodeoxycholic acid sulfotransferase | PAPS + taurochenodeoxycholate -> H+ + PAP + Taurochenodeoxycholic acid 3-sulfate | cytosol | 2.8.2.14 | SULT2A1 | 16949895, 19131563, 25210150 Closed in the default model.
MAR01841 | AMP + H+ + PPi + taurolithocholate <-> ATP + lithocholate + taurine | cytosol | 6.2.1.-, 2.3.1.65 | BAAT | 11980911, 11980911
MAR01838 | 2 H+ + lithocholate + NADPH + O2 -> H2O + hyodeoxycholate + NADP+ | cytosol | 1.14.13.97 | CYP3A4 | -
UDP-Glucuronosyltransferase (UGT) cytosolic (hyodeoxycholic acid) | hyodeoxycholate + UDP-glucuronate -> H+ + UDP + Hyodeoxycholic acid-24glucuronide, HDCA-24G | cytosol | 2.4.1.17 | UGT2A3 or UGT2A1 or UGT1A3 | 10529008, 8244999, 21995321, 23756265 Closed in the default model.
UDP-Glucuronosyltransferase (UGT) cytosolic (hyodeoxycholic acid) | hyodeoxycholate + UDP-glucuronate -> H+ + UDP + Hyodeoxycholic acid-6glucuronide, HDCA-6G | cytosol | 2.4.1.17 | UGT2A3 or UGT2B4 or UGT2B7 or UGT2A1 | 10529008, 8244999, 23756265 Closed in the default model.
MAR10121 | ATP + CoA + hyodeoxycholate -> AMP + H+ + PPi + hyodeoxycholoyl-CoA | cytosol | 6.2.1.7 | - | -
MAR10122 | H2O + hyodeoxycholoyl-CoA -> CoA + hyodeoxycholate | cytosol | - | - | - Closed in the default model.
MAR10123 | taurine + hyodeoxycholoyl-CoA -> CoA + H+ + tauro-hyodeoxycholic acid | cytosol | - | - | - Closed in the default model.
MAR10124 | glycine + hyodeoxycholoyl-CoA -> CoA + H+ + glycohyodeoxycholic acid | cytosol | - | - | -
MAR01839 | H+ + lithocholate + NADPH + O2 -> 3alpha,12alpha-dihydroxy-5beta-cholanate + H2O + NADP+ | cytosol | 1.14.13.95 | CYP8B1 | 11980911 Closed in the default model.
MAR01834 | 3alpha,12alpha-dihydroxy-5beta-cholanate + glycine + H+ -> glycodeoxycholate + H2O | cytosol | 3.5.1.24 | - | - Closed in the default model.
3-dehydro-deoxycholic acid formation | 3alpha,12alpha-dihydroxy-5beta-cholanate + H+ + NADPH + O2 -> 2 H2O + NADP+ + 3-dehydro-Deoxycholate | cytosol | 1.14.13.97 | CYP3A4 | 15708356, 17263554 Closed in the default model.
UDP-Glucuronosyltransferase (UGT) cytosolic (deoxycholic acid) | 3alpha,12alpha-dihydroxy-5beta-cholanate + UDP-glucuronate -> UDP + Deoxycholic acid-24glucuronide, CDA-24G | cytosol | 2.4.1.17 | UGT2B7 or UGT2A1 | 23756265, 21995321 Closed in the default model.
UDP-Glucuronosyltransferase (UGT) cytosolic (deoxycholic acid) | 3alpha,12alpha-dihydroxy-5beta-cholanate + UDP-glucuronate -> UDP + Deoxycholic acid-3glucuronide, CDA-3G | cytosol | 2.4.1.17 | UGT2B7 or UGT2A1 | 23756265, 21995321 Closed in the default model.
Deoxycholic acid sulfotransferase | 3alpha,12alpha-dihydroxy-5beta-cholanate + PAPS -> H+ + PAP + Deoxycholic acid 3-sulfate | cytosol | 2.8.2.14 | SULT2A1 | 16949895, 19131563, 25210150 Closed in the default model.
MAR01844 | AMP + glycolithocholate + H+ + PPi <-> ATP + glycine + lithocholate | cytosol | 6.2.1.-, 2.3.1.65 | BAAT | 11980911, 11980911
MAR01670 | choloyl-CoA + glycine -> CoA + glycocholate | cytosol | 2.3.1.65 | BAAT | 10884298, 12239217, 12543708, 15026425, 3741411, 6884990
Glycocholic acid sulfotransferase | glycocholate + PAPS -> H+ + PAP + Glycocholic acid 3-sulfate | cytosol | 2.8.2.14 | SULT2A1 | 16949895, 19131563, 25210150 Closed in the default model.
MAR01722 | chenodeoxycholoyl-CoA + glycine -> CoA + glycochenodeoxycholate | cytosol | 2.3.1.65 | BAAT | 12810727, 6884990 Closed in the default model.
Glycochenodeoxycholic acid sulfotransferase | glycochenodeoxycholate + PAPS -> H+ + PAP + Glycochenodeoxycholic acid 3-sulfate | cytosol | 2.8.2.14 | SULT2A1 | 16949895, 19131563, 25210150 Closed in the default model.
Formation of Glycoursodeoxycholate | glycine + Ursodeoxycholyl Coenzyme A -> CoA + glycoursodeoxycholate | cytosol | - | BAAT | 11344576, 6631218
Transport of Bile Acid, Glycoursodeoxycholate, Active Transport | ATP [cytosol] + glycoursodeoxycholate [cytosol] + H2O [cytosol] -> ADP [cytosol] + glycoursodeoxycholate [extracellular] + H+ [cytosol] + Pi [cytosol] | several | - | ABCB11 or ABCC3 or ABCC11 | 19498215 Closed in the default model.
Glycoursodeoxycholic acid sulfotransferase | glycoursodeoxycholate + PAPS -> H+ + PAP + Glycoursodeoxycholic acid 3-sulfate | cytosol | 2.8.2.14 | SULT2A1 | 16949895, 19131563, 25210150 Closed in the default model.
MAR10108 | glycine + hyocholoyl-CoA -> CoA + H+ + glycohyocholic acid | cytosol | - | - | 12810727, 6884990
MAR10114 | glycine + dehydrocholoyl-CoA -> CoA + H+ + glycodehydrocholic acid | cytosol | - | - | 12810727, 6884990
MAR10131 | glycine + ursodeoxycholoyl-CoA -> CoA + glycoursodeoxycholate | cytosol | - | - | - Closed in the default model.
3-dehydro-lithocholic acid formation | H+ + lithocholate + NADPH + O2 -> 2 H2O + NADP+ + 3-dehydro-Lithocholate | cytosol | 1.14.13.97 | CYP3A4 | 15708356, 17263554 Closed in the default model.
UDP-Glucuronosyltransferase (UGT) cytosolic (lithocholic acid) | lithocholate + UDP-glucuronate -> UDP + Lithocholic acid-24glucuronide, CDCA-24G | cytosol | 2.4.1.17 | UGT2A3 or UGT2B7 or UGT2A1 or UGT1A3 | 17058234, 23756265, 25210150 Closed in the default model.
UDP-Glucuronosyltransferase (UGT) cytosolic (lithocholic acid) | lithocholate + UDP-glucuronate -> UDP + Lithocholic acid-3glucuronide, CDCA-3G | cytosol | 2.4.1.17 | UGT2A3 or UGT2B7 or UGT2A1 | 17058234, 23756265, 25210150, 16749861, 10529008, 21995321 Closed in the default model.
Lithocholic acid sulfotransferase | lithocholate + PAPS -> H+ + PAP + Lithocholic acid 3-sulfate | cytosol | 2.8.2.14 | SULT2A1 | 16949895, 19131563, 25210150 Closed in the default model.
Formation of Tauroursodeoxycholate | taurine + Ursodeoxycholyl Coenzyme A -> CoA + tauroursodeoxycholate | cytosol | - | BAAT | 11344576, 6631218
Transport of Bile Acid, Tauroursodeoxycholate, Active Transport | ATP [cytosol] + H2O [cytosol] + tauroursodeoxycholate [cytosol] -> ADP [cytosol] + H+ [cytosol] + Pi [cytosol] + tauroursodeoxycholate [extracellular] | several | - | ABCB11 or ABCC3 or ABCC11 | 19498215 Closed in the default model.
Tauroursodeoxycholic acid sulfotransferase | PAPS + tauroursodeoxycholate -> H+ + PAP + Tauroursodeoxycholic acid 3-sulfate | cytosol | 2.8.2.14 | SULT2A1 | 16949895, 19131563, 25210150 Closed in the default model.
MAR10099 | taurine + omega-muricholoyl-CoA -> CoA + H+ + tauro-omega-muricholic acid | cytosol | - | - | 12810727, 6884990
MAR10107 | taurine + hyocholoyl-CoA -> CoA + H+ + taurohyocholic acid | cytosol | - | - | 12810727, 6884990
MAR10113 | taurine + dehydrocholoyl-CoA -> CoA + H+ + taurodehydrocholic acid | cytosol | - | - | 12810727, 6884990
MAR10130 | taurine + ursodeoxycholoyl-CoA -> CoA + tauroursodeoxycholate | cytosol | - | - | - Closed in the default model.
3-dehydrocholic acid formation | cholate + H+ + NADPH + O2 -> 2 H2O + NADP+ + 3-Dehydrocholic acid; 3oxo-7alpha,12alpha-Dihydroxy-5beta-cholan-24-oic acid | cytosol | 1.14.13.97 | CYP3A4 | 15708356, 17263554 Closed in the default model.
UDP-Glucuronosyltransferase (UGT) cytosolic (cholic acid) | cholate + UDP-glucuronate -> UDP + Cholic acid-24glucuronide, CA-24G | cytosol | 2.4.1.17 | UGT2A1 | 10529008, 8244999, 21995321, 23756265 Closed in the default model.
Cholic acid sulfotransferase | cholate + PAPS -> H+ + PAP + Cholic acid 3-sulfate | cytosol | 2.8.2.14 | SULT2A1 | 16949895, 19131563, 25210150 Closed in the default model.
MAR01673 | 7alpha-hydroxycholest-4-en-3-one + H+ + NADPH -> 7alpha-hydroxy-5beta-cholestan-3-one + NADP+ | cytosol | 1.3.1.3, 1.3.99.6 | AKR1D1 | 7508385 Closed in the default model.
MAR01676 | 7alpha-hydroxy-5beta-cholestan-3-one + H+ + NADPH -> 5beta-cholestane-3alpha,7alpha-diol + NADP+ | cytosol | 1.1.1.213, 1.1.1.50 | AKR1C2 or AKR1C1 or AKR1C3 or AKR1C4 | 1554355, 1591235, 3459552 Closed in the default model.
MAR01681 | 5beta-cholestane-3alpha,7alpha-diol + H+ + NADPH + O2 -> 5beta-cholestane-3alpha,7alpha,26-triol + H2O + NADP+ | cytosol | 1.14.13.15 | CYP27A1 | 1708392, 2019602, 9660774 Closed in the default model.
RE1826C | 5beta-cholestane-3alpha,7alpha-diol + H+ + NADPH + O2 -> H2O + NADP+ + 5beta-cholestane-3alpha,7alpha,27-triol | cytosol | 1.1.1.1 | - | 11454857 Closed in the default model.
RE1804C | NAD+ + 5beta-cholestane-3alpha,7alpha,27-triol -> 3alpha,7alpha-dihydroxy-5beta-cholestan-26-al + H+ + NADH | cytosol | 1.5.3.11 | - | 9660774 Closed in the default model.
MAR01684 | 3alpha,7alpha-dihydroxy-5beta-cholestan-26-al + H+ + NADH -> 5beta-cholestane-3alpha,7alpha,26-triol + NAD+ | cytosol | 1.1.1.1 | ADHFE1 or ADH6 or ADH1A or ADH7 or ADH1B or ADH5 or ADH4 or ADH1C | 5487878, 6338006, 6379302 Closed in the default model.
MAR01692 | 3alpha,7alpha-dihydroxy-5beta-cholestan-26-al + H2O + NAD+ <-> 3alpha,7alpha-dihydroxy-5beta-cholestanate + 2 H+ + NADH | cytosol | 1.2.1.3 | ALDH3A2 or ALDH2 or ALDH1B1 or ALDH9A1 or ALDH7A1 | 11182138, 8155713, 9538213
MAR01697 | 3alpha,7alpha-dihydroxy-5beta-cholestanate + ATP + CoA -> 25(R)DHCA-CoA + AMP + PPi | cytosol | 6.2.1.28, 6.2.1.7 | SLC27A5 or SLC27A2 | 10479480, 10749848, 11980911
Propionyl Coenzyme A C2-Trimethyltridecanoyltransferase | 25(R)DHCA-CoA + CoA + O2 -> chenodeoxycholoyl-CoA + H2O + propanoyl-CoA | cytosol | 2.3.1.154 | - | 10706581 Closed in the default model.
MAR01718 | chenodeoxycholoyl-CoA + H2O -> chenodiol + CoA + H+ | cytosol | 3.1.2.2 | ACOT7 or ACOT2 or BAAT or ACOT4 or ACOT1 or ACOT6 | 11673457, 11454857, 10944470, 10817395 Closed in the default model.
MAR01726 | AMP + chenodeoxycholoyl-CoA + PPi <-> ATP + chenodiol + CoA | cytosol | 6.2.1.7 | SLC27A5 or SLC27A2 | 10749848, 10884298, 15026425, 438652, 6173037
MAR01729 | chenodiol + PAPS -> H+ + PAP + sulfochenodeoxycholate | cytosol | 2.8.2.14 | SULT2A1 | - Closed in the default model.
MAR01730 | H2O + sulfochenodeoxycholate -> chenodiol + H+ + sulfate | cytosol | 3.1.6.2 | STS | 1606923, 10049998
RE1807C | 3alpha,7alpha-dihydroxy-5beta-cholestan-26-al + H2O + NADP+ <-> 3alpha,7alpha-dihydroxy-5beta-cholestanate + 2 H+ + NADPH | cytosol | 5.3.3.8 | - | 9660774
MAR01678 | 7alpha-hydroxy-5beta-cholestan-3-one + H+ + NADH -> 5beta-cholestane-3alpha,7alpha-diol + NAD+ | cytosol | 1.1.1.50 | AKR1C4 | 1554355, 1591235, 3459552 Closed in the default model.